Pathway: Biosynthesis of nucleotide sugars - Chryseobacterium sp. C-71
KEGG pathway ctur01250
Organism: Chryseobacterium sp. C-71 (Prokaryotes > Bacteria > Bacteroidota > Chryseobacterium)
Genes are placed on KEGG's reference pathway by orthology. The organism may not use every step.
Class: Pathway map

[CMP-KDO biosynthesis, ribulose-5P => CMP-KDO (module M00063, complete in this genome)]
1. D-Ribulose 5-phosphate => D-Arabinose 5-phosphate. D-Arabinose 5-phosphate <=> D-Ribulose 5-phosphate (R01530, EC 5.3.1.13). Catalysed by arabinose-5-phosphate isomerase: LNP04_03515.
2. D-Arabinose 5-phosphate => 3-Deoxy-D-manno-octulosonate 8-phosphate. 3-Deoxy-D-manno-octulosonate 8-phosphate + Orthophosphate <=> Phosphoenolpyruvate + D-Arabinose 5-phosphate + H2O (R03254, EC 2.5.1.55). Catalysed by 2-dehydro-3-deoxyphosphooctonate aldolase (KDO 8-P synthase): kdsA (LNP04_02700).
3. 3-Deoxy-D-manno-octulosonate 8-phosphate => 3-Deoxy-D-manno-octulosonate. 3-Deoxy-D-manno-octulosonate 8-phosphate + H2O <=> 3-Deoxy-D-manno-octulosonate + Orthophosphate (R03350, EC 3.1.3.45). Catalysed by 3-deoxy-D-manno-octulosonate 8-phosphate phosphatase (KDO 8-P phosphatase): LNP04_11195.
4. 3-Deoxy-D-manno-octulosonate => CMP-3-deoxy-D-manno-octulosonate. CTP + 3-Deoxy-D-manno-octulosonate <=> Diphosphate + CMP-3-deoxy-D-manno-octulosonate (R03351, EC 2.7.7.38). Catalysed by 3-deoxy-manno-octulosonate cytidylyltransferase (CMP-KDO synthetase): kdsB (LNP04_02795).

[dTDP-L-Rha biosynthesis, Glc-1P => dTDP-L-Rha (module M00793, complete in this genome)]
1. D-Glucose 1-phosphate => dTDP-glucose. dTTP + D-Glucose 1-phosphate <=> Diphosphate + dTDP-glucose (R02328, EC 2.7.7.24). Catalysed by glucose-1-phosphate thymidylyltransferase: rfbA (LNP04_12930), LNP04_13950.
2. dTDP-glucose => dTDP-4-oxo-6-deoxy-D-glucose. dTDP-glucose <=> dTDP-4-oxo-6-deoxy-D-glucose + H2O (R06513, EC 4.2.1.46). Catalysed by dTDP-glucose 4,6-dehydratase: rfbB (LNP04_12940).
3. dTDP-4-oxo-6-deoxy-D-glucose <=> dTDP-4-dehydro-beta-L-rhamnose (R06514, EC 5.1.3.13). Catalysed by dTDP-4-dehydrorhamnose 3,5-epimerase: rfbC (LNP04_06295).
4. dTDP-4-dehydro-beta-L-rhamnose => dTDP-L-rhamnose. dTDP-L-rhamnose + NADP+ <=> dTDP-4-dehydro-beta-L-rhamnose + NADPH + H+ (R02777, EC 1.1.1.133). Catalysed by dTDP-4-dehydrorhamnose reductase: rfbD (LNP04_09350).

[GDP-Man biosynthesis, Fru-6P => GDP-Man (module M01000, complete in this genome)]
1. D-Fructose 6-phosphate <=> D-Mannose 6-phosphate. D-Mannose 6-phosphate <=> D-Fructose 6-phosphate (R00772, EC 5.3.1.8). Catalysed by mannose-6-phosphate isomerase: LNP04_06370, LNP04_09005.
2. D-Mannose 6-phosphate <=> D-Mannose 1-phosphate (R01818, EC 5.4.2.8). Catalysed by phosphomannomutase: glmM (LNP04_11010).
3. D-Mannose 1-phosphate => GDP-mannose. GTP + D-Mannose 1-phosphate <=> Diphosphate + GDP-mannose (R00885, EC 2.7.7.13). Catalysed by mannose-1-phosphate guanylyltransferase: LNP04_11510.

[UDP-Gal biosynthesis, Gal => UDP-Gal (module M00554, complete in this genome)]
1. alpha-D-Galactose => alpha-D-Galactose 1-phosphate. ATP + alpha-D-Galactose <=> ADP + alpha-D-Galactose 1-phosphate (R01092, EC 2.7.1.6). Catalysed by galactokinase: galK (LNP04_00975).
2. alpha-D-Galactose 1-phosphate => UDP-alpha-D-galactose. UDP-glucose + alpha-D-Galactose 1-phosphate <=> D-Glucose 1-phosphate + UDP-alpha-D-galactose (R00955, EC 2.7.7.12). Catalysed by UDPglucose--hexose-1-phosphate uridylyltransferase: LNP04_00980.

[GDP-L-Fuc biosynthesis, GDP-Man => GDP-L-Fuc (module M01016, complete in this genome)]
1. GDP-mannose => GDP-4-dehydro-6-deoxy-D-mannose. GDP-mannose <=> GDP-4-dehydro-6-deoxy-D-mannose + H2O (R00888, EC 4.2.1.47). Catalysed by GDPmannose 4,6-dehydratase: gmd (LNP04_06345).
2. GDP-4-dehydro-6-deoxy-D-mannose => GDP-L-fucose. GDP-L-fucose + NADP+ <=> GDP-4-dehydro-6-deoxy-D-mannose + NADPH + H+ (R05692, EC 1.1.1.271). Catalysed by GDP-L-fucose synthase: LNP04_06340.

[UDP-GlcA/GalA biosynthesis, UDP-Glc => UDP-GlcA => UDP-GalA (module M00999, complete in this genome)]
1. UDP-glucose => UDP-glucuronate. UDP-glucose + H2O + 2 NAD+ <=> UDP-glucuronate + 2 NADH + 2 H+ (R00286, EC 1.1.1.22). Catalysed by UDPglucose 6-dehydrogenase: LNP04_00655, LNP04_12945.
2. UDP-glucuronate <=> UDP-D-galacturonate (R01385, EC 5.1.3.6). Catalysed by UDP-glucuronate 4-epimerase: LNP04_10665.

[UDP-MurNAc biosynthesis, Fru-6P => UDP-MurNAc (module M00995, partly present)]
1. D-Fructose 6-phosphate => D-Glucosamine 6-phosphate. L-Glutamine + D-Fructose 6-phosphate <=> L-Glutamate + D-Glucosamine 6-phosphate (R00768, EC 2.6.1.16). Catalysed by glutamine---fructose-6-phosphate transaminase (isomerizing): glmS (LNP04_15385).
2. D-Glucosamine 6-phosphate => alpha-D-Glucosamine 1-phosphate. Reaction R02060. No gene is listed for this step.
3. alpha-D-Glucosamine 1-phosphate => N-Acetyl-alpha-D-glucosamine 1-phosphate. Reaction R05332. No gene is listed for this step.
4. N-Acetyl-alpha-D-glucosamine 1-phosphate => UDP-N-acetyl-alpha-D-glucosamine. Reaction R00416. No gene is listed for this step.
5. UDP-N-acetyl-alpha-D-glucosamine => UDP-N-acetyl-3-(1-carboxyvinyl)-D-glucosamine. Phosphoenolpyruvate + UDP-N-acetyl-alpha-D-glucosamine <=> UDP-N-acetyl-3-(1-carboxyvinyl)-D-glucosamine + Orthophosphate (R00660, EC 2.5.1.7). Catalysed by UDP-N-acetylglucosamine 1-carboxyvinyltransferase: murA (LNP04_14815).
6. UDP-N-acetyl-3-(1-carboxyvinyl)-D-glucosamine => UDP-N-acetylmuramate. UDP-N-acetylmuramate + NAD+ <=> UDP-N-acetyl-3-(1-carboxyvinyl)-D-glucosamine + NADH + H+ (R03191, EC 1.3.1.98). Catalysed by UDP-N-acetylmuramate dehydrogenase: murB (LNP04_14765). Alternatively: UDP-N-acetylmuramate + NADP+ <=> UDP-N-acetyl-3-(1-carboxyvinyl)-D-glucosamine + NADPH + H+ (R03192, EC 1.3.1.98). Catalysed by UDP-N-acetylmuramate dehydrogenase: murB.

[UDP-MurNAc biosynthesis, anhMurNAc => UDP-MurNAc (module M00996, partly present)]
1. 1,6-Anhydro-N-acetyl-beta-muramate => N-Acetylmuramic acid 6-phosphate. ATP + 1,6-Anhydro-N-acetyl-beta-muramate + H2O <=> ADP + N-Acetylmuramic acid 6-phosphate (R12755, EC 2.7.1.170). Catalysed by anhydro-N-acetylmuramic acid kinase: LNP04_16455.
2. N-Acetylmuramic acid 6-phosphate => N-Acetylmuramate. Reaction R11785. No gene is listed for this step.
3. N-Acetylmuramate => N-Acetylmuramic acid alpha-1-phosphate. N-Acetylmuramate + ATP <=> N-Acetylmuramic acid alpha-1-phosphate + ADP (R11024, EC 2.7.1.221). Catalysed by N-acetylmuramate 1-kinase: LNP04_12615.
4. N-Acetylmuramic acid alpha-1-phosphate => UDP-N-acetylmuramate. N-Acetylmuramic acid alpha-1-phosphate + UTP <=> UDP-N-acetylmuramate + Diphosphate (R11025, EC 2.7.7.99). Catalysed by N-acetyl-alpha-D-muramate 1-phosphate uridylyltransferase: LNP04_12600.

[UDP-Glc biosynthesis, Glc => UDP-Glc (module M00549, partly present)]
1. alpha-D-Glucose => alpha-D-Glucose 6-phosphate. ATP + alpha-D-Glucose <=> ADP + alpha-D-Glucose 6-phosphate (R01786, EC 2.7.1.2). Catalysed by glucokinase: LNP04_04690; glucokinase: LNP04_10700.
2. alpha-D-Glucose 6-phosphate => D-Glucose 1-phosphate. D-Glucose 1-phosphate <=> alpha-D-Glucose 6-phosphate (R00959, EC 5.4.2.2). Catalysed by phosphoglucomutase: LNP04_02810.
3. D-Glucose 1-phosphate => UDP-glucose. Reaction R00289. No gene is listed for this step.

[UDP-GalNAcA biosynthesis, UDP-GlcNAc => UDP-GalNAcA (module M01036, partly present)]
1. UDP-N-acetyl-alpha-D-glucosamine => UDP-N-acetyl-2-amino-2-deoxy-D-glucuronate. UDP-N-acetyl-alpha-D-glucosamine + 2 NAD+ + H2O <=> UDP-N-acetyl-2-amino-2-deoxy-D-glucuronate + 2 NADH + 2 H+ (R00421, EC 1.1.1.136). Catalysed by UDP-N-acetyl-D-glucosamine/UDP-N-acetyl-D-galactosamine dehydrogenase: LNP04_00650, LNP04_06385.
2. UDP-N-acetyl-2-amino-2-deoxy-D-glucuronate <=> UDP-N-acetyl-D-galactosaminuronic acid. Reaction R08706. No gene is listed for this step.
3. From the substrate of step 1: UDP-N-acetyl-alpha-D-glucosamine <=> UDP-N-acetyl-D-galactosamine. Reaction R00418. No gene is listed for this step.
4. UDP-N-acetyl-D-galactosamine => UDP-N-acetyl-D-galactosaminuronic acid. UDP-N-acetyl-D-galactosamine + 2 NAD+ + H2O <=> UDP-N-acetyl-D-galactosaminuronic acid + 2 NADH + 2 H+ (R06894, EC 1.1.1.-). Catalysed by UDP-N-acetyl-D-glucosamine/UDP-N-acetyl-D-galactosamine dehydrogenase: LNP04_00650, LNP04_06385.

[Further reactions]
  UDP-2-acetamido-2-deoxy-alpha-D-ribo-hex-3-uluronate => UDP-2-acetamido-3-amino-2,3-dideoxy-alpha-D-glucuronate. UDP-2-acetamido-2-deoxy-alpha-D-ribo-hex-3-uluronate + L-Glutamate <=> UDP-2-acetamido-3-amino-2,3-dideoxy-alpha-D-glucuronate + 2-Oxoglutarate (R10141, EC 2.6.1.98). Catalysed by UDP-2-acetamido-2-deoxy-ribo-hexuluronate aminotransferase: LNP04_00210.
  dTDP-4-oxo-6-deoxy-D-glucose => dTDP-4-amino-4,6-dideoxy-D-galactose. dTDP-4-amino-4,6-dideoxy-D-galactose + 2-Oxoglutarate <=> dTDP-4-oxo-6-deoxy-D-glucose + L-Glutamate (R04438, EC 2.6.1.59). Catalysed by dTDP-4-amino-4,6-dideoxygalactose transaminase: rffA (LNP04_12835).
  UDP-glucose <=> UDP-alpha-D-galactose (R00291, EC 5.1.3.2). Catalysed by UDP-glucose 4-epimerase: galE (LNP04_00215).
  D-Glucose 1-phosphate => ADP-glucose. ATP + D-Glucose 1-phosphate <=> Diphosphate + ADP-glucose (R00948, EC 2.7.7.27). Catalysed by glucose-1-phosphate adenylyltransferase: LNP04_03265.
  alpha-D-Glucose 6-phosphate <=> D-Fructose 6-phosphate (R13199, EC 5.3.1.9). Catalysed by glucose-6-phosphate isomerase: pgi (LNP04_10050).
  N-Acetyl-D-glucosamine => N-Acetyl-alpha-D-glucosamine 1-phosphate. N-Acetyl-D-glucosamine + ATP <=> N-Acetyl-alpha-D-glucosamine 1-phosphate + ADP (R08968, EC 2.7.1.162, 2.7.1.-). Catalysed by N-acetylmuramate 1-kinase: LNP04_12615.
  D-Fructose => D-Fructose 6-phosphate. ATP + D-Fructose <=> ADP + D-Fructose 6-phosphate (R00760, EC 2.7.1.4). Catalysed by fructokinase: LNP04_00790.

[Modules complete in this genome]
  CMP-KDO biosynthesis, ribulose-5P => CMP-KDO (M00063)
  UDP-Gal biosynthesis, Gal => UDP-Gal (M00554)
  dTDP-L-Rha biosynthesis, Glc-1P => dTDP-L-Rha (M00793)
  GDP-L-Fuc biosynthesis, GDP-Man => GDP-L-Fuc (M01016)
  UDP-GlcA/GalA biosynthesis, UDP-Glc => UDP-GlcA => UDP-GalA (M00999)
  GDP-Man biosynthesis, Fru-6P => GDP-Man (M01000)
  GDP-D-Rha biosynthesis, GDP-Man => GDP-D-Rha (M01018)
